One subsystem of SRR9205697.asm1 (Gibbons-Lab/2021_microbiome_course_data), a genome-scale metabolic model of an organism or community that the file does not name: 20 reactions and 24 genes.
The model file names no subsystems; reactions are grouped by the subsystem or pathway that their identifiers have in BiGG, VMH, KEGG or MetaCyc, so a group may be only a fragment of its pathway.

- Acetate + ATP <-> Acetyl-adenylate + Diphosphate in the cytosol. AADb, encoded by k141_6_53.
- Acetyl-adenylate + CoA <-> Acetyl-CoA + AMP in the cytosol. AADa, encoded by k141_6_53.
- Acetaldehyde + CoA + NAD+ <-> Acetyl-CoA + H+ + NADH in the cytosol. Acetaldehyde dehydrogenase (acetylating) (EC 1.2.1.10), encoded by k141_33_23 or k141_6_139. Rhea 23288, 23289; KEGG R00228; MetaNetX MNXR95210.
- Acetyl-CoA + Phosphate <-> Acetyl phosphate + CoA in the cytosol. Phosphotransacetylase (EC 2.3.1.8), encoded by k141_32_40 or k141_5_60. Rhea 19521, 19522; KEGG R00230; MetaNetX MNXR103319.
- Acetate + ATP <-> Acetyl phosphate + ADP in the cytosol. Acetate kinase (EC 2.7.2.1, 2.7.2.15), encoded by k141_29_37 or k141_5_61. Rhea 11352, 11353; KEGG R00315; MetaNetX MNXR95269.
- Acetate + Succinyl-CoA <-> Acetyl-CoA + Succinate in the cytosol. Succinyl-CoA:acetate CoA transferase (EC 2.8.3.18), encoded by k141_53_32. Rhea 35711, 35712; KEGG R10343; MetaNetX MNXR104636.
- Acetate + ATP + CoA -> Acetyl-CoA + AMP + Diphosphate in the cytosol. Acetyl-CoA synthetase (EC 6.2.1.1), encoded by k141_6_53. Rhea 23176, 23177; KEGG R00235; MetaNetX MNXR95413.
- Acetol cytosol + H+ + NADPH -> (S)-Propane-1,2-diol + NADP+ in the cytosol. Aldose reductase (acetol), encoded by k141_22_95 or k141_59_113. MetaNetX MNXR95789.
- ATP [cytosol] + H2O [cytosol] + Sodium [cytosol] -> ADP [cytosol] + H+ [cytosol] + Sodium [extracellular space] + Phosphate [cytosol]. Sodium transport out via ABC system (EC 3.6.3.15, 3.6.3.7), encoded by k141_22_114 or (k141_53_62 and k141_53_63). Rhea 14633, 14634; MetaNetX MNXR101802.
- H+ + Oxaloacetate -> CO2 + Pyruvate in the cytosol. Oxaloacetate decarboxylase (EC 1.1.1.38, 1.1.1.40, 4.1.1.3), encoded by k141_32_40 or (k141_51_101 and k141_51_39). Rhea 15641, 15642; KEGG R00217; MetaNetX MNXR102097.
- D-3-Amino-isobutanoate + Pyruvate <-> 2-Methyl-3-oxopropanoate + L-Alanine in the cytosol. D3AIBT, no gene assigned.
- D-Lactate + NAD+ <-> H+ + NADH + Pyruvate in the cytosol. D-lactate dehydrogenase (EC 1.1.1.28), encoded by k141_59_116. Rhea 16369, 16370; KEGG R00704; MetaNetX MNXR101037.
- CoA + Pyruvate -> Acetyl-CoA + Formate in the cytosol. Pyruvate formate lyase (EC 2.3.1.54), encoded by k141_18_236 or k141_40_17 or k141_40_18 or (k141_18_235 and k141_18_236) or (k141_18_235 and k141_40_18) or (k141_40_17 and k141_40_18). Rhea 11844, 11845; KEGG R00212; MetaNetX MNXR102514.
- CoA + Flavodoxin (oxidized) - obsolete + H+ + Pyruvate -> Acetyl-CoA + CO2 + Flavodoxin (reduced) - obsolete in the cytosol. Pyruvate flavodoxin oxidoreductase (EC 1.2.7.-, 1.2.7.1), encoded by k141_5_28. KEGG R10866; MetaNetX MNXR102515.
- H+ [cytosol] + 2 Sodium [cytosol] + Oxaloacetate [cytosol] -> CO2 [cytosol] + 2 Sodium [periplasm] + Pyruvate [cytosol]. Oxaloacetate decarboxylase sodium pump, encoded by k141_51_101 and k141_51_39. MetaNetX MNXR102098.
- Acetaldehyde + H+ + NADH <-> Ethanol + NAD+ in the cytosol. Alcohol dehydrogenase  reverse rxn  acetaldehyde   ethanol (EC 1.1.1.1, 1.1.1.71), encoded by k141_33_23. Rhea 25290, 25291; KEGG R00754; MetaNetX MNXR95725.
- Ethanol + NAD+ <-> Acetaldehyde + H+ + NADH in the cytosol. Alcohol dehydrogenase (ethanol) (EC 1.1.1.1, 1.1.1.71), encoded by k141_33_23 or k141_6_139. Rhea 25290, 25291; KEGG R00754; MetaNetX MNXR95725.
- Reduced glutathione + D-Lactaldehyde + NAD+ <-> H+ + (R)-S-Lactoylglutathione + NADH in the cytosol. D-Lactaldehyde NAD+ oxidoreductase (glutathione-formylating), no gene assigned. KEGG R03082; MetaNetX MNXR101009.
- Reduced glutathione + H+ + Methylglyoxal -> S-lactoyl-glutathione in the cytosol. MLG, encoded by k141_36_25 or k141_59_57.
- H2O + S-lactoyl-glutathione -> Reduced glutathione + 2 H+ + D-Lactate in the cytosol. SLGH, encoded by k141_33_73.

Genes: k141_6_53, k141_33_23, k141_6_139, k141_29_37, k141_5_61, k141_22_95, k141_59_113, k141_59_116, k141_36_25, k141_59_57, k141_22_114, k141_53_62, k141_53_63, k141_32_40, k141_51_101, k141_51_39, k141_18_236, k141_40_17, k141_40_18, k141_18_235, k141_5_28, k141_5_60, k141_33_73, k141_53_32

Subsystem: Pyruvate metabolism